# Cardiolipin Biosynthesis CL(14:0/20:3(11Z,14Z,17Z)/18:0/14:0) (SMP0201900)

Organism: Homo sapiens
Category: Metabolite Pathway / Metabolic

## Summary
Cardiolipin (CL) is an important component of the inner mitochondrial membrane where it constitutes about 20% of the total lipid composition. It is essential for the optimal function of numerous enzymes that are involved in mitochondrial energy metabolism (Wikipedia). Cardiolipin biosynthesis occurs mainly in the mitochondria, but there also exists an alternative synthesis route for CDP-diacylglycerol that takes place in the endoplasmic reticulum. This second route may supplement this pathway. All membrane-localized enzymes are coloured dark green in the image. First, dihydroxyacetone phosphate (or glycerone phosphate) from glycolysis is used by the cytosolic enzyme glycerol-3-phosphate dehydrogenase [NAD(+)] to synthesize sn-glycerol 3-phosphate. Second, the mitochondrial outer membrane enzyme glycerol-3-phosphate acyltransferase esterifies an acyl-group to the sn-1 position of sn-glycerol 3-phosphate to form 1-acyl-sn-glycerol 3-phosphate (lysophosphatidic acid or LPA). Third, the enzyme 1-acyl-sn-glycerol-3-phosphate acyltransferase converts LPA into phosphatidic acid (PA or 1,2-diacyl-sn-glycerol 3-phosphate) by esterifying an acyl-group to the sn-2 position of the glycerol backbone. PA is then transferred to the inner mitochondrial membrane to continue cardiolipin synthesis. Fourth, magnesium-dependent phosphatidate cytidylyltransferase catalyzes the conversion of PA into CDP-diacylglycerol. Fifth, CDP-diacylglycerol--glycerol-3-phosphate 3-phosphatidyltransferase synthesizes phosphatidylglycerophosphate (PGP). Sixth, phosphatidylglycerophosphatase and protein-tyrosine phosphatase dephosphorylates PGP to form phosphatidylglycerol (PG). Last, cardiolipin synthase catalyzes the synthesis of cardiolipin by transferring a phosphatidyl group from a second CDP-diacylglycerol to PG. It requires a divalent metal cation cofactor.

## Proteins
Glycerol-3-phosphate dehydrogenase [NAD(+)], cytoplasmic (GPD1, P21695); 1-Acyl-sn-glycerol-3-phosphate acyltransferase epsilon (AGPAT5, Q9NUQ2); Phosphatidate cytidylyltransferase 2 (CDS2, O95674); CDP-diacylglycerol--glycerol-3-phosphate 3-phosphatidyltransferase, mitochondrial (PGS1, Q32NB8); Phosphatidylglycerophosphatase and protein-tyrosine phosphatase 1 (PTPMT1, Q8WUK0); Cardiolipin synthase (CRLS1, Q9UJA2); Glycerol-3-phosphate acyltransferase

## Genes in the diagram
GPAM

## Metabolites
CDP-DG(18:0/14:0); Coenzyme A; Cytidine monophosphate; Cytidine triphosphate; Dihydroxyacetone phosphate; Eicosatrienoyl-CoA; Glycerol 3-phosphate; Hydrogen Ion; LysoPA(14:0/0:0); NAD; NADH; PG(16:0/16:0); Phosphate; Pyrophosphate; Tetradecanoyl-CoA ; Water

## Reactions among these elements
1. Dihydroxyacetone phosphate + NADH => Glycerol 3-phosphate + NAD; catalysed by Glycerol-3-phosphate dehydrogenase [NAD(+)], cytoplasmic (GPD1)
2. Tetradecanoyl-CoA  + Glycerol 3-phosphate => Coenzyme A + LysoPA(14:0/0:0); catalysed by Glycerol-3-phosphate acyltransferase (GPAM), glycerol-3-phosphate acyltransferase

## References
PMID 16678169, PMID 21173190, PMID 22409430, PMID 16460752, PMID 24549054, PMID 7772607, PMID 14702039, PMID 17974005